Nitrogen metabolism in Rhizobium leguminosarum bv. trifolii (strain WSM2304)
Subsystem of Path2Models BMID000000140378, a genome-scale metabolic model of Rhizobium leguminosarum bv. trifolii (strain WSM2304). It holds 21 reactions and 66 genes.
The model assigns no subsystems; reactions are grouped by the KEGG pathway of their KEGG reaction, so a group may be only a fragment of its pathway. Arrows are two-way because the pipeline did not curate directions.

reaction | equation | compartment | EC | gene rule | PMID
L-Glutamate:ammonia ligase (ADP-forming) | H(+) + L-glutamine zwitterion + ADP + phosphate ⇌ NH4(+) + ATP + L-glutamate | intracellular | 6.3.1.2 | Rleg2_0365 or Rleg2_0951 or Rleg2_1736 or Rleg2_2633 or Rleg2_2842 or Rleg2_5641 or Rleg2_1946 or MetaCyc_GJB3_5708_MONOMER or MetaCyc_GJB3_960_MONOMER or MetaCyc_GJB3_1764_MONOMER or MetaCyc_GJB3_2668_MONOMER or MetaCyc_GJB3_2877_MONOMER or MetaCyc_GJB3_2878_MONOMER | -
L-Glutamate:NADP+ oxidoreductase (transaminating) | H(+) + 2-oxoglutarate + L-glutamine zwitterion + NADPH ⇌ NADP(+) + 2 L-glutamate | intracellular | 1.4.1.13 | Rleg2_3028 or Rleg2_3316 or Rleg2_3317 or Rleg2_2736 or Rleg2_3913 or Rleg2_4551 or MetaCyc_GJB3_3361_MONOMER | -
L-glutamate:NAD+ oxidoreductase (transaminating) | H(+) + NADH(2-) + 2-oxoglutarate + L-glutamine zwitterion ⇌ NAD(+) + 2 L-glutamate | intracellular | 1.4.1.14 | Rleg2_3028 or Rleg2_3316 or Rleg2_3317 or Rleg2_2736 or Rleg2_3913 or Rleg2_4551 or MetaCyc_GJB3_3361_MONOMER | -
L-glutamate:NAD+ oxidoreductase (deaminating) | H2O + NAD(+) + L-glutamate ⇌ H(+) + NADH(2-) + NH4(+) + 2-oxoglutarate | intracellular | 1.4.1.2, 1.4.1.3, 1.4.1.4 | Rleg2_3913 or Rleg2_2736 or Rleg2_3028 or Rleg2_3316 or Rleg2_3317 or Rleg2_4551 or MetaCyc_GJB3_3969_MONOMER | -
L-Glutamate:NADP+ oxidoreductase (deaminating) | H2O + NADP(+) + L-glutamate ⇌ H(+) + NH4(+) + 2-oxoglutarate + NADPH | intracellular | 1.4.1.13, 1.4.1.2, 1.4.1.3, 1.4.1.4 | Rleg2_2736 or Rleg2_3028 or Rleg2_3316 or Rleg2_3317 or Rleg2_3913 or Rleg2_4551 or MetaCyc_GJB3_3361_MONOMER | -
L-glutamate:ferredoxin oxidoreductase (transaminating) | 2 H(+) + 2 reduced ferredoxin + 2-oxoglutarate + L-glutamine zwitterion ⇌ 2 oxidized ferredoxin + 2 L-glutamate | intracellular | 1.4.7.1 | MetaCyc_GJB3_5707_MONOMER or MetaCyc_GJB3_3361_MONOMER or MetaCyc_GJB3_3362_MONOMER | -
reduced ferredoxin:dinitrogen oxidoreductase (ATP-hydrolysing) | 8 H(+) + 8 reduced ferredoxin + 16 H2O + 16 ATP + dinitrogen ⇌ 2 NH4(+) + 8 oxidized ferredoxin + 16 ADP + 16 phosphate + H2 | intracellular | 1.18.6.1 | Rleg2_5052 or Rleg2_5053 or Rleg2_5054 or MetaCyc_GJB3_5119_MONOMER or MetaCyc_GJB3_5120_MONOMER or MetaCyc_GJB3_5121_MONOMER or MetaCyc_GJB3_5122_MONOMER or MetaCyc_GJB3_5123_MONOMER | -
nitrite:ferredoxin oxidoreductase | nitrite + 2 oxidized ferredoxin + H2O ⇌ 2 reduced ferredoxin + nitrate | intracellular | 1.7.7.2 | Rleg2_1450 or Rleg2_2937 or Rleg2_2938 or MetaCyc_GJB3_2974_MONOMER or MetaCyc_GJB3_2975_MONOMER or MetaCyc_GJB3_2978_MONOMER | -
Ammonia:ferredoxin oxidoreductase | 7 H(+) + nitrite + 6 reduced ferredoxin ⇌ NH4(+) + 6 oxidized ferredoxin + 2 H2O | intracellular | 1.7.7.1 | Rleg2_1451 or Rleg2_1452 | -
NIRBD-RXN.c | 5 H(+) + 3 NADH(2-) + nitrite ⇌ NH4(+) + 2 H2O + 3 NAD(+) | intracellular | 1.6.6.-, 1.7.1.4 | Rleg2_1451 or Rleg2_1452 | -
nitrite:NAD+ oxidoreductase | H(+) + NADH(2-) + nitrate ⇌ nitrite + H2O + NAD(+) | intracellular | 1.17.3.2, 1.7.1.1, 1.7.1.2 | Rleg2_1450 or Rleg2_2937 or Rleg2_2938 | -
nitrite:acceptor oxidoreductase | nitrite + H2O + an oxidized electron acceptor ⇌ nitrate + AH2 | intracellular | 1.7.99.4 | Rleg2_1450 or Rleg2_2937 or Rleg2_2938 or MetaCyc_GJB3_2974_MONOMER or MetaCyc_GJB3_2975_MONOMER or MetaCyc_GJB3_2978_MONOMER | -
nitrite:NADP+ oxidoreductase | H(+) + nitrate + NADPH ⇌ nitrite + H2O + NADP(+) | intracellular | 1.7.1.1, 1.7.1.2, 1.7.1.3 | Rleg2_1450 or Rleg2_2937 or Rleg2_2938 or MetaCyc_GJB3_2974_MONOMER or MetaCyc_GJB3_2975_MONOMER or MetaCyc_GJB3_2978_MONOMER | -
Nitrite reductase (NAD(P)H) | 5 H(+) + nitrite + 3 NADPH ⇌ NH4(+) + 2 H2O + 3 NADP(+) | intracellular | 1.7.1.4 | Rleg2_1451 or Rleg2_1452 or MetaCyc_GJB3_1470_MONOMER or MetaCyc_GJB3_1471_MONOMER | -
Reduced flavodoxin:dinitrogen oxidoreductase (ATP-hydrolysing) | H2O + ATP + 6 a reduced flavodoxin + dinitrogen ⇌ 2 NH4(+) + 6 an oxidized flavodoxin + ADP + phosphate | intracellular | 1.19.6.1 | Rleg2_5052 or Rleg2_5053 or Rleg2_5054 | -
ammonia:ferricytochrome-c oxidoreductase | 6 H(+) + nitrite + 6 ferrocytochrome c ⇌ NH4(+) + 2 H2O + 6 ferricytochrome c | intracellular | 1.7.2.2 | Rleg2_1451 or Rleg2_1452 | -
Formamide amidohydrolase | formamide + H2O ⇌ NH4(+) + formate | intracellular | 3.5.1.49 | MetaCyc_GJB3_6446_MONOMER | -
Carbon-dioxide:ammonia ligase (ADP-forming,carbamate-phosphorylating) | 3 H(+) + carbamoyl phosphate(2-) + 2 ADP + phosphate ⇌ CO(2) + NH4(+) + H2O + 2 ATP | intracellular | 6.3.4.16 | MetaCyc_GJB3_2742_MONOMER or MetaCyc_GJB3_2748_MONOMER | -
carbonate hydro-lyase (carbon-dioxide-forming) | H(+) + bicarbonate ⇌ CO(2) + H2O | intracellular | 1.6.5.4, 4.2.1.1 | Rleg2_3911 or MetaCyc_GJB3_441_MONOMER or MetaCyc_GJB3_456_MONOMER or MetaCyc_GJB3_1388_MONOMER or MetaCyc_GJB3_2076_MONOMER or MetaCyc_GJB3_2221_MONOMER or MetaCyc_GJB3_2348_MONOMER or MetaCyc_GJB3_2387_MONOMER or MetaCyc_GJB3_2397_MONOMER or MetaCyc_GJB3_2967_MONOMER or MetaCyc_GJB3_3437_MONOMER or MetaCyc_GJB3_3967_MONOMER or MetaCyc_GJB3_4340_MONOMER or MetaCyc_GJB3_4364_MONOMER or MetaCyc_GJB3_4643_MONOMER or MetaCyc_GJB3_4767_MONOMER or MetaCyc_GJB3_6134_MONOMER | -
Nitrile aminohydrolase | 2 H2O + a nitrile ⇌ NH4(+) + fatty acid anion | intracellular | 3.5.5.1, 3.5.5.2, 3.5.5.5, 3.5.5.7 | MetaCyc_GJB3_5761_MONOMER or MetaCyc_GJB3_5076_MONOMER or MetaCyc_GJB3_2137_MONOMER or MetaCyc_GJB3_3582_MONOMER | -
ethylnitronate:oxygen 2-oxidoreductase (nitrite-forming) | H(+) + nitrite + H2O + flavin mononucleotide + acetaldehyde ⇌ FMNH2 + nitroethane + dioxygen | intracellular | 1.13.12.16 | Rleg2_0164 | -